Transport reactions in Homo sapiens (part 15 of 21)
Subsystem of blankName (saracardoso/Metabolic_Models), a genome-scale metabolic model of Homo sapiens. It holds 4034 reactions and 586 genes.

2873. Transport of Hexanoate, Peroxisome (MAR10376)
   hexanoyl-CoA [peroxisome] → hexanoyl-CoA [cytosol] Closed in the default model.

2874. MAR00169
   hexanoyl-CoA [cytosol] ⇌ hexanoyl-CoA [mitochondria]
   Genes: DBI

2875. Transport of Hexanoate, Cytosol (MAR10375)
   hexanoyl-CoA [cytosol] ⇌ hexanoyl-CoA [extracellular]

2876. Transport of W-Carboxy Leukotriene B4, Active Transport (MAR10380)
   20-COOH-LTB4 [cytosol] + ATP [cytosol] + H2O [cytosol] → ADP [cytosol] + H+ [cytosol] + Pi [cytosol] + 20-COOH-LTB4 [extracellular]
   Evidence: PMID 7966417 Closed in the default model.

2877. Transport of W-Hydroxyl Leukotriene B4, Intracellular Transport (MAR10382)
   20-OH-LTB4 [endoplasmic reticulum] + ATP [endoplasmic reticulum] + H2O [endoplasmic reticulum] → 20-OH-LTB4 [cytosol] + ADP [endoplasmic reticulum] + H+ [endoplasmic reticulum] + Pi [endoplasmic reticulum]
   Evidence: PMID 7966417 Closed in the default model.

2878. Transport of W-Hydroxyl Leukotriene B4, Active Transport (MAR10381)
   20-OH-LTB4 [cytosol] + ATP [cytosol] + H2O [cytosol] → ADP [cytosol] + H+ [cytosol] + Pi [cytosol] + 20-OH-LTB4 [extracellular]
   Evidence: PMID 7966417 Closed in the default model.

2879. Transport of L-Pipecolic Acid by Sodium Symport, Extracellular (MAR10384)
   Na+ [cytosol] + L-pipecolate [cytosol] ⇌ Na+ [extracellular] + L-pipecolate [extracellular]
   Evidence: PMID 7464982

2880. Transport of L-Pipecolic Acid by Sodium Symport, Intracellular (MAR10385)
   Na+ [cytosol] + L-pipecolate [cytosol] ⇌ L-pipecolate [peroxisome] + Na+ [peroxisome]
   Evidence: PMID 7464982

2881. Transport of Lathosterol, Energy Dependant (MAR10386)
   ATP [cytosol] + H2O [cytosol] + lathosterol [cytosol] → ADP [cytosol] + H+ [cytosol] + Pi [cytosol] + lathosterol [extracellular] Closed in the default model.

2882. Transport of Lathosterol, Diffusion (MAR10387)
   lathosterol [cytosol] ⇌ lathosterol [extracellular]

2883. Transport of (R)-Mevalonate (MAR10388)
   (R)-mevalonate [cytosol] ⇌ (R)-mevalonate [extracellular]
   Evidence: PMID 3643925

2884. Transport of N- (Omega)-Hydroxyarginine, Diffusion (MAR10391)
   N-(omega)-hydroxyarginine [cytosol] → N-(omega)-hydroxyarginine [extracellular] Closed in the default model.

2885. Transport of Phenylacetate by Diffusion (MAR10393)
   phenylacetate [cytosol] ⇌ phenylacetate [extracellular]

2886. Transport of Erythro-5-Hydroxy-L-Lysinium, Diffusion (MAR10394)
   L-hydroxylysine [cytosol] ⇌ L-hydroxylysine [extracellular]

2887. Transport of O-Phospho-L-Serine, Diffusion (MAR10396)
   3-phosphoserine [cytosol] ⇌ 3-phosphoserine [extracellular]

2888. Transport of L-Saccharopinate, Intracellular (MAR10397)
   saccharopine [cytosol] → saccharopine [mitochondria] Closed in the default model.

2889. Transport of L-Saccharopinate, Extracellular (MAR10398)
   saccharopine [cytosol] → saccharopine [extracellular] Closed in the default model.

2890. Transport of Sebacic Acid by Diffusion (MAR10399)
   Sebacicacid [cytosol] ⇌ Sebacicacid [extracellular]
   Evidence: PMID 20086080, 16829065, 19801636, 10446294

2891. Transport of Suberic Acid by Diffusion (MAR10400)
   Suberic Acid [cytosol] ⇌ Suberic Acid [extracellular]
   Evidence: PMID 20086080, 16829065, 19801636, 10446294

2892. Transport of Cis-5, 8-Tetradecadienoic Acid, Active Transport (MAR10401)
   ATP [cytosol] + H2O [cytosol] + Cia-5,8, Tetradecadienoic Acid [cytosol] → ADP [cytosol] + H+ [cytosol] + Pi [cytosol] + Cia-5,8, Tetradecadienoic Acid [extracellular]
   Evidence: PMID 24653705, 9831619, 5555776, 23104810 Closed in the default model.

2893. Transport of Cis-5, 8-Tetradecadienoic Acid, Diffusion (MAR10402)
   Cia-5,8, Tetradecadienoic Acid [cytosol] → Cia-5,8, Tetradecadienoic Acid [extracellular] Closed in the default model.

2894. Transport of L-Threonate by Active Transport (MAR10404)
   ATP [cytosol] + H2O [cytosol] + threonate [cytosol] → ADP [cytosol] + H+ [cytosol] + Pi [cytosol] + threonate [extracellular]
   Evidence: PMID 10420182 Closed in the default model.

2895. Transport of Urocanate (MAR10408)
   urocanate [cytosol] ⇌ urocanate [extracellular]

2896. Transport of W-Hydroxyl Arachidonic Acid, Intracellular (MAR10411)
   10-HETE [endoplasmic reticulum] + ATP [endoplasmic reticulum] + H2O [endoplasmic reticulum] → 10-HETE [cytosol] + ADP [endoplasmic reticulum] + H+ [endoplasmic reticulum] + Pi [endoplasmic reticulum]
   Evidence: PMID 24653705, 9831619, 5555776, 23104810 Closed in the default model.

2897. Transport of Acetyl Isoleucine, Intracellular (MAR10413)
   Acetyl Isoleucine (Chemspider Id: 9964364) [mitochondria] → Acetyl Isoleucine (Chemspider Id: 9964364) [cytosol] Closed in the default model.

2898. Transport of Acetyl Isoleucine, Extracellular (MAR10414)
   Acetyl Isoleucine (Chemspider Id: 9964364) [cytosol] → Acetyl Isoleucine (Chemspider Id: 9964364) [extracellular] Closed in the default model.

2899. Transport of Acetyl Leucine, Intracellular (MAR10417)
   N-Acetylleucine [mitochondria] → N-Acetylleucine [cytosol] Closed in the default model.

2900. Transport of Acetyl Leucine, Extracellular (MAR10418)
   N-Acetylleucine [cytosol] → N-Acetylleucine [extracellular] Closed in the default model.

2901. Transport of Acetyl Homoserine, Intracellular (MAR10420)
   Acetylhomoserine [mitochondria] → Acetylhomoserine [cytosol] Closed in the default model.

2902. Transport of Acetyl Homoserine, Extracellular (MAR10421)
   Acetylhomoserine [cytosol] → Acetylhomoserine [extracellular] Closed in the default model.

2903. Transport of Phenylacetylglycine, Extracellular (MAR10423)
   Phenylacetylglycine_phacgly [cytosol] → Phenylacetylglycine_phacgly [extracellular] Closed in the default model.

2904. Transport of Estriol (MAR10425)
   ATP [cytosol] + estriol [cytosol] + H2O [cytosol] → ADP [cytosol] + estriol [extracellular] + H+ [cytosol] + Pi [cytosol]
   Evidence: PMID 19489700 Closed in the default model.

2905. P-Cresol Uptake into the Liver (MAR10465)
   P-Cresol [extracellular] → P-Cresol [cytosol]
   Evidence: PMID 21343587 Closed in the default model.

2906. Transport of Trehalose, Reversible (MAR10481)
   trehalose [extracellular] → trehalose [cytosol]
   Evidence: PMID 12065209 Closed in the default model.

2907. Transport of 16Alpha-Hydroxyestrone (MAR10482)
   16alpha-hydroxyestrone [cytosol] ⇌ 16alpha-hydroxyestrone [extracellular]
   Evidence: PMID 24870542

2908. Transport of Maltotetraose, Reversible (MAR10484)
   maltotetraose [extracellular] ⇌ maltotetraose [cytosol]
   Evidence: PMID 24870542

2909. Transport of 6,7-Dihydrobiopterin (MAR10488)
   dihydrobiopterin [cytosol] ⇌ dihydrobiopterin [extracellular]
   Evidence: PMID 24870542

2910. Transport of AlaArgCys, Extracellular (MAR10739)
   H+ [extracellular] + Alanyl-Arginyl-Cysteine [extracellular] → H+ [cytosol] + Alanyl-Arginyl-Cysteine [cytosol]
   Genes: SLC15A1 or SLC15A2 Closed in the default model.

2911. Transport of AlaArgGly, Extracellular (MAR10740)
   H+ [extracellular] + Alanyl-Arginyl-Glycine [extracellular] → H+ [cytosol] + Alanyl-Arginyl-Glycine [cytosol]
   Genes: SLC15A1 or SLC15A2 Closed in the default model.

2912. Transport of AlaAsnLeu, Extracellular (MAR10741)
   H+ [extracellular] + Alanyl-Asparaginyl-Leucine [extracellular] → H+ [cytosol] + Alanyl-Asparaginyl-Leucine [cytosol]
   Genes: SLC15A1 or SLC15A2 Closed in the default model.

2913. Transport of AlaGlyLys, Extracellular (MAR10742)
   H+ [extracellular] + Alanyl-Glycyl-Lysine [extracellular] → H+ [cytosol] + Alanyl-Glycyl-Lysine [cytosol]
   Genes: SLC15A1 or SLC15A2 Closed in the default model.

2914. Transport of AlaHisAla, Extracellular (MAR10743)
   H+ [extracellular] + Alanyl-Histidyl-Alanine [extracellular] → H+ [cytosol] + Alanyl-Histidyl-Alanine [cytosol]
   Genes: SLC15A1 or SLC15A2 Closed in the default model.

2915. Transport of AlaLysThr, Extracellular (MAR10744)
   H+ [extracellular] + Alanyl-Lysine-Threonine [extracellular] → H+ [cytosol] + Alanyl-Lysine-Threonine [cytosol]
   Genes: SLC15A1 or SLC15A2 Closed in the default model.

2916. Transport of ArgAlaAla, Extracellular (MAR10745)
   H+ [extracellular] + Arginyl-Alanyl-Alanine [extracellular] → H+ [cytosol] + Arginyl-Alanyl-Alanine [cytosol]
   Genes: SLC15A1 or SLC15A2 Closed in the default model.

2917. Transport of ArgAlaPhe, Extracellular (MAR10746)
   H+ [extracellular] + Arginyl-Alanine-Phenylalanine [extracellular] → H+ [cytosol] + Arginyl-Alanine-Phenylalanine [cytosol]
   Genes: SLC15A1 or SLC15A2 Closed in the default model.

2918. Transport of ArgAlaThr, Extracellular (MAR10747)
   H+ [extracellular] + Arginyl-Alanyl-Threonine [extracellular] → H+ [cytosol] + Arginyl-Alanyl-Threonine [cytosol]
   Genes: SLC15A1 or SLC15A2 Closed in the default model.

2919. Transport of ArgArg, Extracellular (MAR10748)
   H+ [extracellular] + Arginyl-Arginine [extracellular] → H+ [cytosol] + Arginyl-Arginine [cytosol]
   Genes: SLC15A1 or SLC15A2 Closed in the default model.

2920. Transport of ArgArgLys, Extracellular (MAR10749)
   H+ [extracellular] + Arginyl-Arginyl-Lysine [extracellular] → H+ [cytosol] + Arginyl-Arginyl-Lysine [cytosol]
   Genes: SLC15A1 or SLC15A2 Closed in the default model.

2921. Transport of ArgArgMet, Extracellular (MAR10750)
   H+ [extracellular] + Arginyl-Arginyl-Metheonine [extracellular] → H+ [cytosol] + Arginyl-Arginyl-Metheonine [cytosol]
   Genes: SLC15A1 or SLC15A2 Closed in the default model.

2922. Transport of ArgCysGly, Extracellular (MAR10751)
   H+ [extracellular] + Arginyl-Cystinyl-Glycine [extracellular] → H+ [cytosol] + Arginyl-Cystinyl-Glycine [cytosol]
   Genes: SLC15A1 or SLC15A2 Closed in the default model.

2923. Transport of ArgCysSer, Extracellular (MAR10752)
   H+ [extracellular] + Arginyl-Cystinyl-Serine [extracellular] → H+ [cytosol] + Arginyl-Cystinyl-Serine [cytosol]
   Genes: SLC15A1 or SLC15A2 Closed in the default model.

2924. Transport of ArgGluGlu, Extracellular (MAR10753)
   H+ [extracellular] + Arginyl-Glutamyl-Glutamate [extracellular] → H+ [cytosol] + Arginyl-Glutamyl-Glutamate [cytosol]
   Genes: SLC15A1 or SLC15A2 Closed in the default model.

2925. Transport of ArgGluPro, Extracellular (MAR10754)
   H+ [extracellular] + Arginyl-Glutamyl-Proline [extracellular] → H+ [cytosol] + Arginyl-Glutamyl-Proline [cytosol]
   Genes: SLC15A1 or SLC15A2 Closed in the default model.

2926. Transport of ArgGlyGly, Extracellular (MAR10755)
   H+ [extracellular] + Arginyl-Glycyl-Glycine [extracellular] → H+ [cytosol] + Arginyl-Glycyl-Glycine [cytosol]
   Genes: SLC15A1 or SLC15A2 Closed in the default model.

2927. Transport of ArgHisThr, Extracellular (MAR10756)
   H+ [extracellular] + Arginyl-Histidyl-Threonine [extracellular] → H+ [cytosol] + Arginyl-Histidyl-Threonine [cytosol]
   Genes: SLC15A1 or SLC15A2 Closed in the default model.

2928. Transport of ArgLeuPhe, Extracellular (MAR10757)
   H+ [extracellular] + Arginyl-Leucyl-Phenylalanine [extracellular] → H+ [cytosol] + Arginyl-Leucyl-Phenylalanine [cytosol]
   Genes: SLC15A1 or SLC15A2 Closed in the default model.

2929. Transport of ArgLysAsp, Extracellular (MAR10758)
   H+ [extracellular] + Arginyl-Lysyl-Aspartate [extracellular] → H+ [cytosol] + Arginyl-Lysyl-Aspartate [cytosol]
   Genes: SLC15A1 or SLC15A2 Closed in the default model.

2930. Transport of ArgPheArg, Extracellular (MAR10759)
   H+ [extracellular] + Arginyl-Phenylalanine-Arginine [extracellular] → H+ [cytosol] + Arginyl-Phenylalanine-Arginine [cytosol]
   Genes: SLC15A1 or SLC15A2 Closed in the default model.

2931. Transport of ArgProMet, Extracellular (MAR10760)
   H+ [extracellular] + Arginyl-Prolyl-Methionine [extracellular] → H+ [cytosol] + Arginyl-Prolyl-Methionine [cytosol]
   Genes: SLC15A1 or SLC15A2 Closed in the default model.

2932. Transport of ArgProThr, Extracellular (MAR10761)
   H+ [extracellular] + Arginyl-Prolyl-Threonine [extracellular] → H+ [cytosol] + Arginyl-Prolyl-Threonine [cytosol]
   Genes: SLC15A1 or SLC15A2 Closed in the default model.

2933. Transport of ArgSerSer, Extracellular (MAR10762)
   H+ [extracellular] + Arginyl-Seryl-Serine [extracellular] → H+ [cytosol] + Arginyl-Seryl-Serine [cytosol]
   Genes: SLC15A1 or SLC15A2 Closed in the default model.

2934. Transport of ArgtyrVal, Extracellular (MAR10763)
   H+ [extracellular] + Argtyrval [extracellular] → H+ [cytosol] + Argtyrval [cytosol]
   Genes: SLC15A1 or SLC15A2 Closed in the default model.

2935. Transport of ArgValCys, Extracellular (MAR10764)
   H+ [extracellular] + Arginyl-Valyl-Cysteine [extracellular] → H+ [cytosol] + Arginyl-Valyl-Cysteine [cytosol]
   Genes: SLC15A1 or SLC15A2 Closed in the default model.

2936. Transport of ArgValTrp, Extracellular (MAR10765)
   H+ [extracellular] + Arginyl-Valyl-Tryptophan [extracellular] → H+ [cytosol] + Arginyl-Valyl-Tryptophan [cytosol]
   Genes: SLC15A1 or SLC15A2 Closed in the default model.

2937. Transport of AsnAsnArg, Extracellular (MAR10766)
   H+ [extracellular] + Asparaginyl-Asparaginyl-Arginine [extracellular] → H+ [cytosol] + Asparaginyl-Asparaginyl-Arginine [cytosol]
   Genes: SLC15A1 or SLC15A2 Closed in the default model.

2938. Transport of AsnCysCys, Extracellular (MAR10767)
   H+ [extracellular] + Asparaginyl-Cysteinyl-Cysteine [extracellular] → H+ [cytosol] + Asparaginyl-Cysteinyl-Cysteine [cytosol]
   Genes: SLC15A1 or SLC15A2 Closed in the default model.

2939. Transport of AsnMetPro, Extracellular (MAR10768)
   H+ [extracellular] + Asparaginyl-Methionyl-Proline [extracellular] → H+ [cytosol] + Asparaginyl-Methionyl-Proline [cytosol]
   Genes: SLC15A1 or SLC15A2 Closed in the default model.

2940. Transport of AsnPheAsp, Extracellular (MAR10769)
   H+ [extracellular] + Asparaginyl-Phenylalanyl-Aspartate [extracellular] → H+ [cytosol] + Asparaginyl-Phenylalanyl-Aspartate [cytosol]
   Genes: SLC15A1 or SLC15A2 Closed in the default model.

2941. Transport of AsnPheCys, Extracellular (MAR10770)
   H+ [extracellular] + Asparaginyl-Phenylalanyl-Cysteine [extracellular] → H+ [cytosol] + Asparaginyl-Phenylalanyl-Cysteine [cytosol]
   Genes: SLC15A1 or SLC15A2 Closed in the default model.

2942. Transport of AsntyrGly, Extracellular (MAR10771)
   H+ [extracellular] + Asparaginyl-Tyrosyl-Glycine [extracellular] → H+ [cytosol] + Asparaginyl-Tyrosyl-Glycine [cytosol]
   Genes: SLC15A1 or SLC15A2 Closed in the default model.

2943. Transport of AsntyrPhe, Extracellular (MAR10772)
   H+ [extracellular] + Asparaginyl-Tyrosyl-Phenylalanine [extracellular] → H+ [cytosol] + Asparaginyl-Tyrosyl-Phenylalanine [cytosol]
   Genes: SLC15A1 or SLC15A2 Closed in the default model.

2944. Transport of AsntyrThr, Extracellular (MAR10773)
   H+ [extracellular] + Asparaginyl-Tyrosyl-Threonine [extracellular] → H+ [cytosol] + Asparaginyl-Tyrosyl-Threonine [cytosol]
   Genes: SLC15A1 or SLC15A2 Closed in the default model.

2945. Transport of AspAlaArg, Extracellular (MAR10774)
   H+ [extracellular] + Asparaginyl-Alanyl-Arginine [extracellular] → H+ [cytosol] + Asparaginyl-Alanyl-Arginine [cytosol]
   Genes: SLC15A1 or SLC15A2 Closed in the default model.

2946. Transport of AspAsnGlu, Extracellular (MAR10775)
   H+ [extracellular] + Aspartyl-Asparaginyl-Glutamate [extracellular] → H+ [cytosol] + Aspartyl-Asparaginyl-Glutamate [cytosol]
   Genes: SLC15A1 or SLC15A2 Closed in the default model.

2947. Transport of AspGlu, Extracellular (MAR10776)
   H+ [extracellular] + Aspartyl-Glutamate [extracellular] → H+ [cytosol] + Aspartyl-Glutamate [cytosol]
   Genes: SLC15A1 or SLC15A2 Closed in the default model.

2948. Transport of AspGluPro, Extracellular (MAR10777)
   H+ [extracellular] + Aspartyl-Glutamyl-Proline [extracellular] → H+ [cytosol] + Aspartyl-Glutamyl-Proline [cytosol]
   Genes: SLC15A1 or SLC15A2 Closed in the default model.

2949. Transport of AspGluTrp, Extracellular (MAR10778)
   H+ [extracellular] + Aspartyl-Glutamyl-Tryptophan [extracellular] → H+ [cytosol] + Aspartyl-Glutamyl-Tryptophan [cytosol]
   Genes: SLC15A1 or SLC15A2 Closed in the default model.

2950. Transport of AspHisCys, Extracellular (MAR10779)
   H+ [extracellular] + Aspartyl-Histidyl-Cysteine [extracellular] → H+ [cytosol] + Aspartyl-Histidyl-Cysteine [cytosol]
   Genes: SLC15A1 or SLC15A2 Closed in the default model.

2951. Transport of AspHisPro, Extracellular (MAR10780)
   H+ [extracellular] + Aspartyl-Histidyl-Proline [extracellular] → H+ [cytosol] + Aspartyl-Histidyl-Proline [cytosol]
   Genes: SLC15A1 or SLC15A2 Closed in the default model.

2952. Transport of AspLysGlu, Extracellular (MAR10781)
   H+ [extracellular] + Aspartyl-Lysyl-Glutamate [extracellular] → H+ [cytosol] + Aspartyl-Lysyl-Glutamate [cytosol]
   Genes: SLC15A1 or SLC15A2 Closed in the default model.

2953. Transport of AspLysHis, Extracellular (MAR10782)
   H+ [extracellular] + Aspartyl-Lysyl-Histidine [extracellular] → H+ [cytosol] + Aspartyl-Lysyl-Histidine [cytosol]
   Genes: SLC15A1 or SLC15A2 Closed in the default model.

2954. Transport of AspMetAsp, Extracellular (MAR10783)
   H+ [extracellular] + Aspartyl-Methionyl-Aspartate [extracellular] → H+ [cytosol] + Aspartyl-Methionyl-Aspartate [cytosol]
   Genes: SLC15A1 or SLC15A2 Closed in the default model.

2955. Transport of AspProLys, Extracellular (MAR10784)
   H+ [extracellular] + Aspartyl-Prolyl-Lysine [extracellular] → H+ [cytosol] + Aspartyl-Prolyl-Lysine [cytosol]
   Genes: SLC15A1 or SLC15A2 Closed in the default model.

2956. Transport of AspValAsn, Extracellular (MAR10785)
   H+ [extracellular] + Aspartyl-Valyl-Asparagine [extracellular] → H+ [cytosol] + Aspartyl-Valyl-Asparagine [cytosol]
   Genes: SLC15A1 or SLC15A2 Closed in the default model.

2957. Transport of CysAsnMet, Extracellular (MAR10786)
   H+ [extracellular] + Cystyl-Asparaginyl-Methionine [extracellular] → H+ [cytosol] + Cystyl-Asparaginyl-Methionine [cytosol]
   Genes: SLC15A1 or SLC15A2 Closed in the default model.

2958. Transport of CysAspPhe, Extracellular (MAR10787)
   H+ [extracellular] + Cystyl-Aspartyl-Phenylalanine [extracellular] → H+ [cytosol] + Cystyl-Aspartyl-Phenylalanine [cytosol]
   Genes: SLC15A1 or SLC15A2 Closed in the default model.

2959. Transport of CysCys, Extracellular (MAR10788)
   H+ [extracellular] + Cystyl-Cysteine [extracellular] → H+ [cytosol] + Cystyl-Cysteine [cytosol]
   Genes: SLC15A1 or SLC15A2 Closed in the default model.

2960. Transport of CysGlnMet, Extracellular (MAR10789)
   H+ [extracellular] + Cystyl-Glutaminyl-Methionine [extracellular] → H+ [cytosol] + Cystyl-Glutaminyl-Methionine [cytosol]
   Genes: SLC15A1 or SLC15A2 Closed in the default model.

2961. Transport of CysGluHis, Extracellular (MAR10790)
   H+ [extracellular] + Cystyl-Glutamyl-Histidine [extracellular] → H+ [cytosol] + Cystyl-Glutamyl-Histidine [cytosol]
   Genes: SLC15A1 or SLC15A2 Closed in the default model.

2962. Transport of CysGluTrp, Extracellular (MAR10791)
   H+ [extracellular] + Cystyl-Glutamyl-Tryptophan [extracellular] → H+ [cytosol] + Cystyl-Glutamyl-Tryptophan [cytosol]
   Genes: SLC15A1 or SLC15A2 Closed in the default model.

2963. Transport of CysLeuThr, Extracellular (MAR10792)
   H+ [extracellular] + Cystyl-Leucyl-Threonine [extracellular] → H+ [cytosol] + Cystyl-Leucyl-Threonine [cytosol]
   Genes: SLC15A1 or SLC15A2 Closed in the default model.

2964. Transport of CysSerMet, Extracellular (MAR10793)
   H+ [extracellular] + Cystyl-Seryl-Methionine [extracellular] → H+ [cytosol] + Cystyl-Seryl-Methionine [cytosol]
   Genes: SLC15A1 or SLC15A2 Closed in the default model.

2965. Transport of CystyrAsn, Extracellular (MAR10794)
   H+ [extracellular] + Cystyl-Tyrosyl-Asparagine [extracellular] → H+ [cytosol] + Cystyl-Tyrosyl-Asparagine [cytosol]
   Genes: SLC15A1 or SLC15A2 Closed in the default model.

2966. Transport of GlnAsnGln, Extracellular (MAR10795)
   H+ [extracellular] + Glutaminyl-Asparaginyl-Glutamine [extracellular] → H+ [cytosol] + Glutaminyl-Asparaginyl-Glutamine [cytosol]
   Genes: SLC15A1 or SLC15A2 Closed in the default model.

2967. Transport of GlnHisHis, Extracellular (MAR10796)
   H+ [extracellular] + Glutaminyl-Histidyl-Histidine [extracellular] → H+ [cytosol] + Glutaminyl-Histidyl-Histidine [cytosol]
   Genes: SLC15A1 or SLC15A2 Closed in the default model.

2968. Transport of GlnHisLys, Extracellular (MAR10797)
   H+ [extracellular] + Glutaminyl-Histidyl-Lysine [extracellular] → H+ [cytosol] + Glutaminyl-Histidyl-Lysine [cytosol]
   Genes: SLC15A1 or SLC15A2 Closed in the default model.

2969. Transport of GlnLysLys, Extracellular (MAR10798)
   H+ [extracellular] + Glutaminyl-Lysyl-Lysine [extracellular] → H+ [cytosol] + Glutaminyl-Lysyl-Lysine [cytosol]
   Genes: SLC15A1 or SLC15A2 Closed in the default model.

2970. Transport of GlnLysTrp, Extracellular (MAR10799)
   H+ [extracellular] + Glutaminyl-Lysyl-Tryptophan [extracellular] → H+ [cytosol] + Glutaminyl-Lysyl-Tryptophan [cytosol]
   Genes: SLC15A1 or SLC15A2 Closed in the default model.

2971. Transport of GlnProGlu, Extracellular (MAR10800)
   H+ [extracellular] + Glutaminyl-Prolyl-Glutamate [extracellular] → H+ [cytosol] + Glutaminyl-Prolyl-Glutamate [cytosol]
   Genes: SLC15A1 or SLC15A2 Closed in the default model.

2972. Transport of GlnTrpGlu, Extracellular (MAR10801)
   H+ [extracellular] + Glutaminyl-Tryptophanyl-Glutamate [extracellular] → H+ [cytosol] + Glutaminyl-Tryptophanyl-Glutamate [cytosol]
   Genes: SLC15A1 or SLC15A2 Closed in the default model.

2973. Transport of GlntyrLeu, Extracellular (MAR10802)
   H+ [extracellular] + Glutaminyl-Tyrosyl-Leucine [extracellular] → H+ [cytosol] + Glutaminyl-Tyrosyl-Leucine [cytosol]
   Genes: SLC15A1 or SLC15A2 Closed in the default model.

2974. Transport of GluArgLeu, Extracellular (MAR10803)
   H+ [extracellular] + Glutaminyl-Arginyl-Leucine [extracellular] → H+ [cytosol] + Glutaminyl-Arginyl-Leucine [cytosol]
   Genes: SLC15A1 or SLC15A2 Closed in the default model.

2975. Transport of GluAsnLeu, Extracellular (MAR10804)
   H+ [extracellular] + Glutaminyl-Asparaginyl-Leucine [extracellular] → H+ [cytosol] + Glutaminyl-Asparaginyl-Leucine [cytosol]
   Genes: SLC15A1 or SLC15A2 Closed in the default model.

2976. Transport of GluGlu, Extracellular (MAR10805)
   H+ [extracellular] + Glutamyl-Glutamate [extracellular] → H+ [cytosol] + Glutamyl-Glutamate [cytosol]
   Genes: SLC15A1 or SLC15A2 Closed in the default model.

2977. Transport of GluIleLys, Extracellular (MAR10806)
   H+ [extracellular] + Glutamyl-Isoleucyl-Lysine [extracellular] → H+ [cytosol] + Glutamyl-Isoleucyl-Lysine [cytosol]
   Genes: SLC15A1 or SLC15A2 Closed in the default model.

2978. Transport of GluLeu, Extracellular (MAR10807)
   H+ [extracellular] + Glutamyl-Leucine [extracellular] → H+ [cytosol] + Glutamyl-Leucine [cytosol]
   Genes: SLC15A1 or SLC15A2 Closed in the default model.

2979. Transport of GluMet, Extracellular (MAR10808)
   H+ [extracellular] + Glutamyl-Methionine [extracellular] → H+ [cytosol] + Glutamyl-Methionine [cytosol]
   Genes: SLC15A1 or SLC15A2 Closed in the default model.

2980. Transport of GluMetHis, Extracellular (MAR10809)
   H+ [extracellular] + Glutamyl-Methioninyl-Histidine [extracellular] → H+ [cytosol] + Glutamyl-Methioninyl-Histidine [cytosol]
   Genes: SLC15A1 or SLC15A2 Closed in the default model.

2981. Transport of GluThr, Extracellular (MAR10810)
   H+ [extracellular] + Glutamyl-Threonine [extracellular] → H+ [cytosol] + Glutamyl-Threonine [cytosol]
   Genes: SLC15A1 or SLC15A2 Closed in the default model.

2982. Transport of GluThrLys, Extracellular (MAR10811)
   H+ [extracellular] + Glutamyl-Threonyl-Lysine [extracellular] → H+ [cytosol] + Glutamyl-Threonyl-Lysine [cytosol]
   Genes: SLC15A1 or SLC15A2 Closed in the default model.

2983. Transport of GluTrpAla, Extracellular (MAR10812)
   H+ [extracellular] + Glutamyl-Tryptophanyl-Alanine [extracellular] → H+ [cytosol] + Glutamyl-Tryptophanyl-Alanine [cytosol]
   Genes: SLC15A1 or SLC15A2 Closed in the default model.

2984. Transport of GlyHisAsn, Extracellular (MAR10813)
   H+ [extracellular] + Glycyl-Histidyl-Asparagine [extracellular] → H+ [cytosol] + Glycyl-Histidyl-Asparagine [cytosol]
   Genes: SLC15A1 or SLC15A2 Closed in the default model.

2985. Transport of GlyHisLys, Extracellular (MAR10814)
   H+ [extracellular] + Glycyl-Histidyl-Lysine [extracellular] → H+ [cytosol] + Glycyl-Histidyl-Lysine [cytosol]
   Genes: SLC15A1 or SLC15A2 Closed in the default model.

2986. Transport of GlyLysCys, Extracellular (MAR10815)
   H+ [extracellular] + Glycyl-Lysyl-Cysteine [extracellular] → H+ [cytosol] + Glycyl-Lysyl-Cysteine [cytosol]
   Genes: SLC15A1 or SLC15A2 Closed in the default model.

2987. Transport of GlyLysPhe, Extracellular (MAR10816)
   H+ [extracellular] + Glycyl-Lysyl-Phenylalanine [extracellular] → H+ [cytosol] + Glycyl-Lysyl-Phenylalanine [cytosol]
   Genes: SLC15A1 or SLC15A2 Closed in the default model.

2988. Transport of GlytyrLys, Extracellular (MAR10817)
   H+ [extracellular] + Glycyl-Tyrosyl-Lysine [extracellular] → H+ [cytosol] + Glycyl-Tyrosyl-Lysine [cytosol]
   Genes: SLC15A1 or SLC15A2 Closed in the default model.

2989. Transport of GlyValHis, Extracellular (MAR10818)
   H+ [extracellular] + Glycyl-Valyl-Histidine [extracellular] → H+ [cytosol] + Glycyl-Valyl-Histidine [cytosol]
   Genes: SLC15A1 or SLC15A2 Closed in the default model.

2990. Transport of HisArgCys, Extracellular (MAR10819)
   H+ [extracellular] + Histidyl-Arginyl-Cysteine [extracellular] → H+ [cytosol] + Histidyl-Arginyl-Cysteine [cytosol]
   Genes: SLC15A1 or SLC15A2 Closed in the default model.

2991. Transport of HisArgSer, Extracellular (MAR10820)
   H+ [extracellular] + Histidyl-Arginyl-Serine [extracellular] → H+ [cytosol] + Histidyl-Arginyl-Serine [cytosol]
   Genes: SLC15A1 or SLC15A2 Closed in the default model.

2992. Transport of HisAsp, Extracellular (MAR10821)
   H+ [extracellular] + Histidyl-Aspartate [extracellular] → H+ [cytosol] + Histidyl-Aspartate [cytosol]
   Genes: SLC15A1 or SLC15A2 Closed in the default model.

2993. Transport of HisCysCys, Extracellular (MAR10822)
   H+ [extracellular] + Histidyl-Cystyl-Cysteine [extracellular] → H+ [cytosol] + Histidyl-Cystyl-Cysteine [cytosol]
   Genes: SLC15A1 or SLC15A2 Closed in the default model.

2994. Transport of HisGlnAla, Extracellular (MAR10823)
   H+ [extracellular] + Histidyl-Glutaminyl-Alanine [extracellular] → H+ [cytosol] + Histidyl-Glutaminyl-Alanine [cytosol]
   Genes: SLC15A1 or SLC15A2 Closed in the default model.

2995. Transport of HisGlu, Extracellular (MAR10824)
   H+ [extracellular] + Histidyl-Glutamate [extracellular] → H+ [cytosol] + Histidyl-Glutamate [cytosol]
   Genes: SLC15A1 or SLC15A2 Closed in the default model.

2996. Transport of HisGluGln, Extracellular (MAR10825)
   H+ [extracellular] + Histidyl-Glutamyl-Glutamine [extracellular] → H+ [cytosol] + Histidyl-Glutamyl-Glutamine [cytosol]
   Genes: SLC15A1 or SLC15A2 Closed in the default model.

2997. Transport of HisGlyLys, Extracellular (MAR10826)
   H+ [extracellular] + Histidyl-Lysyl-Lysine [extracellular] → H+ [cytosol] + Histidyl-Lysyl-Lysine [cytosol]
   Genes: SLC15A1 or SLC15A2 Closed in the default model.

2998. Transport of HisHisLys, Extracellular (MAR10827)
   H+ [extracellular] + Histidyl-Histidyl-Lysine [extracellular] → H+ [cytosol] + Histidyl-Histidyl-Lysine [cytosol]
   Genes: SLC15A1 or SLC15A2 Closed in the default model.

2999. Transport of HisLysAla, Extracellular (MAR10828)
   H+ [extracellular] + Histidyl-Lysyl-Alanine [extracellular] → H+ [cytosol] + Histidyl-Lysyl-Alanine [cytosol]
   Genes: SLC15A1 or SLC15A2 Closed in the default model.

3000. Transport of HisLysGlu, Extracellular (MAR10829)
   H+ [extracellular] + Histidyl-Lysyl-Glutamate [extracellular] → H+ [cytosol] + Histidyl-Lysyl-Glutamate [cytosol]
   Genes: SLC15A1 or SLC15A2 Closed in the default model.

3001. Transport of HisLysIle, Extracellular (MAR10830)
   H+ [extracellular] + Histidyl-Lysyl-Isoleucine [extracellular] → H+ [cytosol] + Histidyl-Lysyl-Isoleucine [cytosol]
   Genes: SLC15A1 or SLC15A2 Closed in the default model.

3002. Transport of HisLysThr, Extracellular (MAR10831)
   H+ [extracellular] + Histidyl-Lysyl-Threonine [extracellular] → H+ [cytosol] + Histidyl-Lysyl-Threonine [cytosol]
   Genes: SLC15A1 or SLC15A2 Closed in the default model.

3003. Transport of HisLysVal, Extracellular (MAR10832)
   H+ [extracellular] + Histidyl-Lysyl-Valine [extracellular] → H+ [cytosol] + Histidyl-Lysyl-Valine [cytosol]
   Genes: SLC15A1 or SLC15A2 Closed in the default model.

3004. Transport of HisMet, Extracellular (MAR10833)
   H+ [extracellular] + Histidyl-Methionine [extracellular] → H+ [cytosol] + Histidyl-Methionine [cytosol]
   Genes: SLC15A1 or SLC15A2 Closed in the default model.

3005. Transport of HisMetGln, Extracellular (MAR10834)
   H+ [extracellular] + Histidyl-Methionyl-Glutamine [extracellular] → H+ [cytosol] + Histidyl-Methionyl-Glutamine [cytosol]
   Genes: SLC15A1 or SLC15A2 Closed in the default model.

3006. Transport of HisPheArg, Extracellular (MAR10835)
   H+ [extracellular] + Histidyl-Phenylalanyl-Arginine [extracellular] → H+ [cytosol] + Histidyl-Phenylalanyl-Arginine [cytosol]
   Genes: SLC15A1 or SLC15A2 Closed in the default model.

3007. Transport of HisProLys, Extracellular (MAR10836)
   H+ [extracellular] + Histidyl-Prolyl-Lysine [extracellular] → H+ [cytosol] + Histidyl-Prolyl-Lysine [cytosol]
   Genes: SLC15A1 or SLC15A2 Closed in the default model.

3008. Transport of HisTrpHis, Extracellular (MAR10837)
   H+ [extracellular] + Histidyl-Tryptophanyl-Histidine [extracellular] → H+ [cytosol] + Histidyl-Tryptophanyl-Histidine [cytosol]
   Genes: SLC15A1 or SLC15A2 Closed in the default model.

3009. Transport of IleArgIle, Extracellular (MAR10838)
   H+ [extracellular] + Isoleucyl-Arginyl-Isoleucine [extracellular] → H+ [cytosol] + Isoleucyl-Arginyl-Isoleucine [cytosol]
   Genes: SLC15A1 or SLC15A2 Closed in the default model.

3010. Transport of IleAsnHis, Extracellular (MAR10839)
   H+ [extracellular] + Isoleucyl-Asparaginyl-Histidine [extracellular] → H+ [cytosol] + Isoleucyl-Asparaginyl-Histidine [cytosol]
   Genes: SLC15A1 or SLC15A2 Closed in the default model.

3011. Transport of IleAsp, Extracellular (MAR10840)
   H+ [extracellular] + Isolecyl-Aspartate [extracellular] → H+ [cytosol] + Isolecyl-Aspartate [cytosol]
   Genes: SLC15A1 or SLC15A2 Closed in the default model.

3012. Transport of IleGlnGlu, Extracellular (MAR10841)
   H+ [extracellular] + Isolecyl-Glutaminyl-Glutamate [extracellular] → H+ [cytosol] + Isolecyl-Glutaminyl-Glutamate [cytosol]
   Genes: SLC15A1 or SLC15A2 Closed in the default model.

3013. Transport of IleGlyArg, Extracellular (MAR10842)
   H+ [extracellular] + Isolecyl-Glycyl-Arginine [extracellular] → H+ [cytosol] + Isolecyl-Glycyl-Arginine [cytosol]
   Genes: SLC15A1 or SLC15A2 Closed in the default model.

3014. Transport of IleProLys, Extracellular (MAR10843)
   H+ [extracellular] + Isolecyl-Prolyl-Lysine [extracellular] → H+ [cytosol] + Isolecyl-Prolyl-Lysine [cytosol]
   Genes: SLC15A1 or SLC15A2 Closed in the default model.

3015. Transport of IleSerArg, Extracellular (MAR10844)
   H+ [extracellular] + Isolecyl-Seryl-Arginine [extracellular] → H+ [cytosol] + Isolecyl-Seryl-Arginine [cytosol]
   Genes: SLC15A1 or SLC15A2 Closed in the default model.

3016. Transport of IleTrptyr, Extracellular (MAR10845)
   H+ [extracellular] + Isolecyl-Tryptophanyl-Tyrosine [extracellular] → H+ [cytosol] + Isolecyl-Tryptophanyl-Tyrosine [cytosol]
   Genes: SLC15A1 or SLC15A2 Closed in the default model.

3017. Transport of LeuAlaArg, Extracellular (MAR10846)
   H+ [extracellular] + Leucyl-Alanyl-Arginine [extracellular] → H+ [cytosol] + Leucyl-Alanyl-Arginine [cytosol]
   Genes: SLC15A1 or SLC15A2 Closed in the default model.

3018. Transport of LeuAsnAsp, Extracellular (MAR10847)
   H+ [extracellular] + Leucyl-Asparaginyl-Aspartate [extracellular] → H+ [cytosol] + Leucyl-Asparaginyl-Aspartate [cytosol]
   Genes: SLC15A1 or SLC15A2 Closed in the default model.

3019. Transport of LeuAspLys, Extracellular (MAR10848)
   H+ [extracellular] + Leucyl-Aspartyl-Lysine [extracellular] → H+ [cytosol] + Leucyl-Aspartyl-Lysine [cytosol]
   Genes: SLC15A1 or SLC15A2 Closed in the default model.

3020. Transport of LeuLeuTrp, Extracellular (MAR10849)
   H+ [extracellular] + Leucyl-Leucyl-Tryptophan [extracellular] → H+ [cytosol] + Leucyl-Leucyl-Tryptophan [cytosol]
   Genes: SLC15A1 or SLC15A2 Closed in the default model.

3021. Transport of LeuPro, Extracellular (MAR10850)
   H+ [extracellular] + Leucyl-Proline [extracellular] → H+ [cytosol] + Leucyl-Proline [cytosol]
   Genes: SLC15A1 or SLC15A2 Closed in the default model.

3022. Transport of LeuProArg, Extracellular (MAR10851)
   H+ [extracellular] + Leucyl-Prolyl-Arginine [extracellular] → H+ [cytosol] + Leucyl-Prolyl-Arginine [cytosol]
   Genes: SLC15A1 or SLC15A2 Closed in the default model.

3023. Transport of LeuSerTrp, Extracellular (MAR10852)
   H+ [extracellular] + Leucyl-Seryl-Tryptophan [extracellular] → H+ [cytosol] + Leucyl-Seryl-Tryptophan [cytosol]
   Genes: SLC15A1 or SLC15A2 Closed in the default model.

3024. Transport of LeuTrp, Extracellular (MAR10853)
   H+ [extracellular] + Leucyl-Tryptophan [extracellular] → H+ [cytosol] + Leucyl-Tryptophan [cytosol]
   Genes: SLC15A1 or SLC15A2 Closed in the default model.

3025. Transport of LeuTrpArg, Extracellular (MAR10854)
   H+ [extracellular] + Leucyl-Tryptophanyl-Arginine [extracellular] → H+ [cytosol] + Leucyl-Tryptophanyl-Arginine [cytosol]
   Genes: SLC15A1 or SLC15A2 Closed in the default model.

3026. Transport of Leutyrtyr, Extracellular (MAR10855)
   H+ [extracellular] + Leucyl-Tyrosyl-Tyrosine [extracellular] → H+ [cytosol] + Leucyl-Tyrosyl-Tyrosine [cytosol]
   Genes: SLC15A1 or SLC15A2 Closed in the default model.

3027. Transport of LeuVal, Extracellular (MAR10856)
   H+ [extracellular] + Leucyl-Valine [extracellular] → H+ [cytosol] + Leucyl-Valine [cytosol]
   Genes: SLC15A1 or SLC15A2 Closed in the default model.

3028. Transport of LysArgLeu, Extracellular (MAR10857)
   H+ [extracellular] + Lysyl-Arginyl-Leucine [extracellular] → H+ [cytosol] + Lysyl-Arginyl-Leucine [cytosol]
   Genes: SLC15A1 or SLC15A2 Closed in the default model.

3029. Transport of LysCysHis, Extracellular (MAR10858)
   H+ [extracellular] + Lysyl-Cysteinyl-Histidine [extracellular] → H+ [cytosol] + Lysyl-Cysteinyl-Histidine [cytosol]
   Genes: SLC15A1 or SLC15A2 Closed in the default model.

3030. Transport of LysGlnPhe, Extracellular (MAR10859)
   H+ [extracellular] + Lysyl-Glutaminyl-Phenylalanine [extracellular] → H+ [cytosol] + Lysyl-Glutaminyl-Phenylalanine [cytosol]
   Genes: SLC15A1 or SLC15A2 Closed in the default model.

3031. Transport of LysGluGlu, Extracellular (MAR10860)
   H+ [extracellular] + Lysyl-Glutamyl-Glutamate [extracellular] → H+ [cytosol] + Lysyl-Glutamyl-Glutamate [cytosol]
   Genes: SLC15A1 or SLC15A2 Closed in the default model.

3032. Transport of LysLysLys, Extracellular (MAR10861)
   H+ [extracellular] + Lysyl-Lysyl-Lysine [extracellular] → H+ [cytosol] + Lysyl-Lysyl-Lysine [cytosol]
   Genes: SLC15A1 or SLC15A2 Closed in the default model.

3033. Transport of LysPheIle, Extracellular (MAR10862)
   H+ [extracellular] + Lysyl-Phenylalanyl-Isoleucine [extracellular] → H+ [cytosol] + Lysyl-Phenylalanyl-Isoleucine [cytosol]
   Genes: SLC15A1 or SLC15A2 Closed in the default model.

3034. Transport of LysTrpArg, Extracellular (MAR10863)
   H+ [extracellular] + Lysyl-Tryptophanyl-Arginine [extracellular] → H+ [cytosol] + Lysyl-Tryptophanyl-Arginine [cytosol]
   Genes: SLC15A1 or SLC15A2 Closed in the default model.

3035. Transport of LystyrIle, Extracellular (MAR10864)
   H+ [extracellular] + Lysyl-Tyrosyl-Isoleucine [extracellular] → H+ [cytosol] + Lysyl-Tyrosyl-Isoleucine [cytosol]
   Genes: SLC15A1 or SLC15A2 Closed in the default model.

3036. Transport of LysValPhe, Extracellular (MAR10865)
   H+ [extracellular] + Lysyl-Valyl-Phenylalanine [extracellular] → H+ [cytosol] + Lysyl-Valyl-Phenylalanine [cytosol]
   Genes: SLC15A1 or SLC15A2 Closed in the default model.

3037. Transport of LysValTrp, Extracellular (MAR10866)
   H+ [extracellular] + Lysyl-Valyl-Tryptophan [extracellular] → H+ [cytosol] + Lysyl-Valyl-Tryptophan [cytosol]
   Genes: SLC15A1 or SLC15A2 Closed in the default model.

3038. Transport of MetArgLeu, Extracellular (MAR10867)
   H+ [extracellular] + Methionyl-Arginyl-Leucine [extracellular] → H+ [cytosol] + Methionyl-Arginyl-Leucine [cytosol]
   Genes: SLC15A1 or SLC15A2 Closed in the default model.

3039. Transport of MetAsntyr, Extracellular (MAR10868)
   H+ [extracellular] + Methionyl-Asparaginyl-Tyrosine [extracellular] → H+ [cytosol] + Methionyl-Asparaginyl-Tyrosine [cytosol]
   Genes: SLC15A1 or SLC15A2 Closed in the default model.

3040. Transport of MetGlntyr, Extracellular (MAR10869)
   H+ [extracellular] + Methionyl-Glutaminyl-Tyrosine [extracellular] → H+ [cytosol] + Methionyl-Glutaminyl-Tyrosine [cytosol]
   Genes: SLC15A1 or SLC15A2 Closed in the default model.

3041. Transport of MetGlyArg, Extracellular (MAR10870)
   H+ [extracellular] + Methionyl-Glycyl-Arginine [extracellular] → H+ [cytosol] + Methionyl-Glycyl-Arginine [cytosol]
   Genes: SLC15A1 or SLC15A2 Closed in the default model.

3042. Transport of MetHisLys, Extracellular (MAR10871)
   H+ [extracellular] + Methionyl-Histidyl-Lysine [extracellular] → H+ [cytosol] + Methionyl-Histidyl-Lysine [cytosol]
   Genes: SLC15A1 or SLC15A2 Closed in the default model.